One subsystem of YH_bin_32_pep (JianfengLiu1/Biohydrogen_GEMs_iMeta), a genome-scale metabolic model of an organism or community that the file does not name: 3 reactions.
The model file names no subsystems; reactions are grouped by the subsystem or pathway that their identifiers have in BiGG, VMH, KEGG or MetaCyc, so a group may be only a fragment of its pathway.

- Reduced FMN + O2 + Taurine → Aminoacetaldehyde + FMN C17H19N4O9P + H2O + H+ + Sulfite in the cytosol. FMNH2 dependent monooxygenase, no gene assigned.
- Aminoacetaldehyde + H2O + Nicotinamide adenine dinucleotide ⇌ Glycine + 2 H+ + Nicotinamide adenine dinucleotide - reduced in the cytosol. Aminoacetaldehyde oxidation, no gene assigned.
- Oxidized glutathione + Hydrogen sulfide + Sulfite → 2 Reduced glutathione + Thiosulfate in the cytosol. Thiosulfate Reductase (EC 2.8.1.3), no gene assigned.

Subsystem: Sulfur metabolism